iECUMN_1333 (pascalaldo/bigg_models_data): Exchange and demand reactions
Organism: an organism or community that the file does not name
343 reactions.

Boundary reactions, cytosol, leaves the system: p-Cresol; 5'-deoxyribose; Aminoacetaldehyde; S-Adenosyl-4-methylthio-2-oxobutanoate; (2R,4S)-2-methyl-2,3,3,4-tetrahydroxytetrahydrofuran; Oxamate.
Boundary reactions, extracellular space, leaves the system: (R)-Propane-1,2-diol; (S)-Propane-1,2-diol; 1,4-alpha-D-glucan; 1,5-Diaminopentane; 2',3'-Cyclic AMP; 2',3'-Cyclic CMP; 2',3'-Cyclic GMP; 2',3'-Cyclic UMP; 2,3-diaminopropionate; meso-2,6-Diaminoheptanedioate; 2-Dehydro-3-deoxy-D-gluconate; 3,4-Dihydroxyphenylacetaldehyde; 3'-AMP; 3'-cmp; 3'-GMP; 3-hydroxycinnamic acid; 3-Hydroxypropanoate; 3-(3-hydroxy-phenyl)propionate; 3'-UMP; 4-Aminobutanoate; 4-Hydroxyphenylacetaldehyde; 5-Dehydro-D-gluconate; 5-Methylthio-D-ribose; L-alanine-D-glutamate; L-alanine-D-glutamate-meso-2,6-diaminoheptanedioate; L-alanine-D-glutamate-meso-2,6-diaminoheptanedioate-D-alanine; L-alanine-L-glutamate; Acetate; Acetoacetate; Acetaldehyde; N-Acetyl-D-galactosamine; N-Acetyl-D-galactosamine 1-phosphate; N-Acetyl-D-glucosamine; N-Acetyl-D-glucosamine 1-phosphate; N-Acetyl-D-mannosamine; N-Acetylmuramate; N-Acetylneuraminate; 4-Amino-4-deoxy-L-arabinose modified core oligosaccharide lipid A; O-Acetyl-L-serine; Adenine; Adenosine; Adenosylcobalamin; silver; Agmatine; 2-Oxoglutarate; beta-Alanine; D-Alanine; L-Alanine; D-Alanyl-D-alanine; D-Allose; Allantoin; AMP; N-Acetyl-D-glucosamine(anhydrous)N-Acetylmuramic acid; L-Arabinose; Arbutin; aerobactin minus Fe3; Aerobactin; L-Arginine; L-Ascorbate; L-Asparagine; arsenite; L-Aspartate; Biotin; Butyrate (n-C4:0); butanesulfonate; Cobinamide; Cadmium; Cys-Gly; Choline; N,N'-diacetylchitobiose; Citrate; Chloramphenicol; CMP; core oligosaccharide lipid A; core oligosaccharide lipid A diphosphate; coprogen; coprogen unloaded (no Fe(III)); L-Carnitine; D-Carnitine; Cytosine; Cu+; Hydrogen cyanide; Cyanate; D-Cysteine; L-Cysteine; Cytidine; Deoxyadenosine; dAMP; Decanoate (n-C10:0); dCMP; Deoxycytidine; Dodecanoate (n-C12:0); dGMP; Deoxyguanosine; Dihydroxyacetone; dIMP; Deoxyinosine; Dimethyl sulfide; Dimethyl sulfoxide; Dopamine; doxorubicin; dTMP; dUMP; Deoxyuridine; (enterobacterial common antigen)x4 core oligosaccharide lipid A; phosphoethanolamine KDO(2)-lipid (A); Enterochelin; Ethanolamine; ethanesulfonate; Ethanol; D-Fructose 6-phosphate; Formaldehyde; Fe(III)dicitrate; ferric 2,3-dihydroxybenzoylserine; Fe(III)hydroxamate; Fe(III)hydoxamate, unloaded; Ferrichrome; Ferrichrome minus Fe(III); Fe-enterobactin; ferroxamine; ferroxamine minus Fe(3); Formate; D-Fructose; fructoselysine; D-Fructuronate; L-Fucose; Fumarate; fusidic acid; D-Glucose 1-phosphate; sn-Glycero-3-phosphocholine; sn-Glycero-3-phosphoethanolamine; Glycerophosphoglycerol; sn-Glycero-3-phospho-1-inositol; Glycerophosphoserine; D-Glucose 6-phosphate; D-Galactose; beta D-Galactose; alpha-D-Galactose 1-phosphate; D-Galactarate; D-Galactonate; L-Galactonate; Galactitol; D-Galacturonate; D-Glucosamine; D-Glucosamine 6-phosphate; gamma-butyrobetaine; GDP; D-Gluconate; D-Glucarate; D-Glucuronate.
Boundary reactions, extracellular space, leaves the system: D-Glucuronate 1-phosphate; L-Glutamine; L-Glutamate; Glycine; D-Glyceraldehyde; Glycine betaine; Glycerol; (R)-Glycerate; Glycerol 2-phosphate; Glycerol 3-phosphate; Glycolate; GMP; Guanosine; Oxidized glutathione; Reduced glutathione; GTP; Guanine; H2; Hydrogen peroxide; Hydrogen sulfide; hepta-acylated core oligosaccharide lipid A (E. coli); hepta-acylated KDO(2)-lipid (A); Hexadecanoate (n-C16:0); Hexadecenoate (n-C16:1); Hg2+; L-Histidine; L-Homoserine; Hexanoate (n-C6:0); Hypoxanthine; L-Idonate; L-Isoleucine; IMP; Indole; myo-Inositol; Inosine; Isethionic acid; KDO(2)-lipid IV(A); D-Lactate; L-Lactate; Lactose; L-Leucine; KDO(2)-lipid (A); cold adapted KDO(2)-lipid (A); Lipoate; L-Lysine; L-Lyxose; D-Malate; L-Malate; Maltose; Maltohexaose; Maltopentaose; Maltotriose; Maltotetraose; D-Mannose; D-Mannose 6-phosphate; 2(alpha-D-Mannosyl)-D-glycerate; Melibiose; Methanol; D-Methionine; L-Methionine; L-methionine-R-sulfoxide; L-Methionine Sulfoxide; minocycline; myo-Inositol hexakisphosphate; S-Methyl-L-methionine; D-Mannitol; methanesulfonate; Nitrous oxide; NMN; Nitric oxide; Nitrite; Nitrate; novobiocin; (O16 antigen)x4 core oligosaccharide lipid A; Superoxide anion; octadecanoate (n-C18:0); octadecenoate (n-C18:1); octanoate (n-C8:0); Ornithine; Orotate; Phenylacetaldehyde; Phenethylamine; L-Phenylalanine; Protoheme; (R)-Pantothenate; Propionate (n-C3:0); Propanal; Phenylpropanoate; Phosphonate; L-Proline; L-Prolinylglycine; psicoselysine; O-Phospho-L-serine; Putrescine; Pyridoxamine; Pyridoxal; Pyridoxine; Pyruvate; Quinate; alpha-D-Ribose 5-phosphate; rifampin; D-Ribose; L-Rhamnose; D-Sorbitol; D-Serine; L-Serine; Shikimate; sulfur dioxide; Sulfite; Spermidine; Succinate; Sucrose; sulfoacetate; D-tartrate; L-tartrate; Taurine; Thiocyanate; Thiamin; L-Threonine; L-Threonine O-3-phosphate; Thymine; Thymidine; trimethylamine; Trimethylamine N-oxide; Trehalose; L-Tryptophan; Thiosulfate; tetradecanoate (n-C14:0); tetradecenoate (n-C14:1); tetracycline; Tyramine; L-Tyrosine; Phosphotyrosine; UDP-N-acetyl-D-glucosamine; UDP-N-acetyl-D-galactosamine; UDPglucose; UDPgalactose; UDP-D-glucuronate; UMP; Uracil; Urea; Uridine; L-Valine; Xanthine; Xanthosine 5'-phosphate; Xanthosine; D-Xylose; L-Xylulose; 3 Hydroxyphenylacetic acid; 4 Hydroxyphenylacetic acid.
Boundary reactions, extracellular space, leaves the system: 3 Nitrotyramine; 6 Aminopenicillanic acid; Penicillin G; Phenylacetic acid; Salicin; D Galactosamine; Raffinose; O6 antigen x4 core oligosaccharide lipid A; D-Arabinose; 4-Hydroxyphenylacetate.
Boundary reactions, extracellular space, both ways: Calcium; Cob(I)alamin; Chloride; CO2; Co2+; Cu2+; Fe2+; Fe3+; D-Glucose; H+; H2O; potassium; magnesium; Mn2+; Molybdate; Sodium; Nicotinate; Ammonium; nickel; O2; Phosphate; Selenate; selenite; Sulfate; tungstate; Zinc.
Boundary reactions, periplasm, leaves the system: 2 3 2'3' Tetrakis beta hydroxymyristoyl D glucosaminyl 1 6 beta D glucosamine 1 4' bisphosphate.